Gut microbiome atlas model msp_0479: Arginine and proline metabolism
Organism: [Eubacterium] sp. Marseille-P5640 (metagenomic species pangenome msp_0479)
17 reactions.
The model file names no subsystems; reactions are grouped by the subsystem or pathway that their identifiers have in BiGG, VMH, KEGG or MetaCyc, so a group may be only a fragment of its pathway.

reaction | equation | compartment | EC | gene rule | PMID
L-Proline:NAD+ 5-oxidoreductase | NAD + L-Proline <-> NADH + H+ + 1-Pyrroline-5-carboxylate | cytosol | 1.5.1.2 | - | -
L-Proline:NADP+ 5-oxidoreductase | NADP + L-Proline <-> NADPH + H+ + 1-Pyrroline-5-carboxylate | cytosol | 1.5.1.2 | - | -
N2-Acetyl-L-ornithine:2-oxoglutarate aminotransferase | 2-Oxoglutarate + N-Acetylornithine <-> L-Glutamate + 2-Acetamido-5-oxopentanoate | cytosol | 2.6.1.11 | - | -
putrescine:2-oxoglutarate aminotransferase | 2-Oxoglutarate + Putrescine <-> L-Glutamate + 4-Aminobutanal | cytosol | 2.6.1.29, 2.6.1.82 | - | -
N2-Acetyl-L-ornithine:L-glutamate N-acetyltransferase | L-Glutamate + N-Acetylornithine <-> Ornithine + N-Acetyl-L-glutamate | cytosol | 2.3.1.35 | - | -
L-Ornithine carboxy-lyase | Ornithine + H+ -> CO2 + Putrescine | cytosol | 4.1.1.17 | - | -
Acetyl-CoA:alkane-alpha,omega-diamine N-acetyltransferase | Acetyl-CoA + Putrescine -> CoA + H+ + N-Acetylputrescine | cytosol | 2.3.1.57 | - | -
ATP:N-acetyl-L-glutamate 5-phosphotransferase | ATP + H+ + N-Acetyl-L-glutamate <-> ADP + n-acetylglutamyl-phosphate | cytosol | 2.7.2.8 | - | -
N-Acetyl-L-glutamate-5-semialdehyde:NADP+ 5-oxidoreductase | NADP + Phosphate + 2-Acetamido-5-oxopentanoate <-> NADPH + n-acetylglutamyl-phosphate | cytosol | 1.2.1.38 | - | -
4-Aminobutyraldehyde:NAD+ oxidoreductase | H2O + NADP + 4-Aminobutanal -> NADPH + 2 H+ + GABA | cytosol | 1.2.1.3 | - | -
4-aminobutanal:NAD+ 1-oxidoreductase | H2O + NAD + 4-Aminobutanal -> NADH + 2 H+ + GABA | cytosol | 1.2.1.19, 1.2.1.3 | - | -
4-Guanidinobutanamide amidohydrolase | H2O + 4-Guanidinobutanamide -> NH3 + 4-Guanidinobutanoate | cytosol | 3.5.1.4 | - | -
trans-4-Hydroxy-L-proline:NAD+ 5-oxidoreductase | NAD + trans-4-Hydroxy-L-proline <-> NADH + H+ + 3-Hydroxy-L-1-pyrroline-5-carboxylate | cytosol | 1.5.1.2, 1.5.1.12 | - | -
trans-4-Hydroxy-L-proline:NADP+ 5-oxidoreductase | NADP + trans-4-Hydroxy-L-proline <-> NADPH + H+ + 3-Hydroxy-L-1-pyrroline-5-carboxylate | cytosol | 1.5.1.2, 1.5.1.12 | - | -
L-Glutamate-5-semialdehyde:NADP+ 5-oxidoreductase (phosphorylationg) | NADP + Phosphate + L-Glutamate5-semialdehyde <-> NADPH + L-Glutamyl 5-phosphate | cytosol | 1.2.1.41 | - | -
N4-Acetylaminobutanal:NAD+ oxidoreductase | H2O + NAD + N4-Acetylaminobutanal -> NADH + 2 H+ + 4-Acetamidobutanoate | cytosol | 1.2.1.3 | - | -
rxn05124 | H2O + O2 + gamma-L-Glutamylputrescine -> NH3 + H2O2 + gamma-glutamyl-gamma-butyraldehyde | cytosol | 1.4.3.- | - | -